Pathway: Fatty acid metabolism - Arsenophonus nasoniae
KEGG pathway ans01212
Organism: Arsenophonus nasoniae (Prokaryotes > Bacteria > Enterobacteria > Arsenophonus)
Derived from the reference map by orthology, which does not show that the pathway is active here.
Class: Pathway map

Fatty acid biosynthesis, elongation (module M00083, complete in this genome):
Step 1: Acetyl-[acyl-carrier protein] + Malonyl-[acyl-carrier protein] => Acetoacetyl-[acp]. Acetyl-[acyl-carrier protein] + Malonyl-[acyl-carrier protein] <=> Acetoacetyl-[acp] + CO2 + Acyl-carrier protein (R04355, EC 2.3.1.179, 2.3.1.41). Catalysed by 3-oxoacyl-[acyl-carrier-protein] synthase I: fabB (ArsFIN_26790); 3-oxoacyl-[acyl-carrier-protein] synthase II: fabF (ArsFIN_24940).
Step 2: Acetoacetyl-[acp] => (3R)-3-Hydroxybutanoyl-[acyl-carrier protein]. (3R)-3-Hydroxybutanoyl-[acyl-carrier protein] + NADP+ <=> Acetoacetyl-[acp] + NADPH + H+ (R04533, EC 1.1.1.100). Catalysed by 3-oxoacyl-[acyl-carrier protein] reductase: fabG (ArsFIN_24960).
Step 3: (3R)-3-Hydroxybutanoyl-[acyl-carrier protein] => But-2-enoyl-[acyl-carrier protein]. (3R)-3-Hydroxybutanoyl-[acyl-carrier protein] <=> But-2-enoyl-[acyl-carrier protein] + H2O (R04428, EC 4.2.1.59). Catalysed by 3-hydroxyacyl-[acyl-carrier protein] dehydratase / trans-2-decenoyl-[acyl-carrier protein] isomerase: fabA (ArsFIN_14010); 3-hydroxyacyl-[acyl-carrier-protein] dehydratase: fabZ (ArsFIN_06280).
Step 4: But-2-enoyl-[acyl-carrier protein] => Butyryl-[acp]. Butyryl-[acp] + NAD+ <=> But-2-enoyl-[acyl-carrier protein] + NADH + H+ (R04429, EC 1.3.1.9). Catalysed by enoyl-[acyl-carrier protein] reductase I: fabI (ArsFIN_21230). Alternatively: Butyryl-[acp] + NADP+ <=> But-2-enoyl-[acyl-carrier protein] + NADPH + H+ (R04430, EC 1.3.1.10). Catalysed by enoyl-[acyl-carrier protein] reductase I: fabI.
Step 5: Butyryl-[acp] + Malonyl-[acyl-carrier protein] => 3-Oxohexanoyl-[acp]. Butyryl-[acp] + Malonyl-[acyl-carrier protein] <=> 3-Oxohexanoyl-[acp] + CO2 + Acyl-carrier protein (R04952, EC 2.3.1.179, 2.3.1.41). Catalysed by 3-oxoacyl-[acyl-carrier-protein] synthase I: fabB; 3-oxoacyl-[acyl-carrier-protein] synthase II: fabF.
Step 6: 3-Oxohexanoyl-[acp] => (3R)-3-Hydroxyhexanoyl-[acyl-carrier protein]. (3R)-3-Hydroxyhexanoyl-[acyl-carrier protein] + NADP+ <=> 3-Oxohexanoyl-[acp] + NADPH + H+ (R04953, EC 1.1.1.100). Catalysed by 3-oxoacyl-[acyl-carrier protein] reductase: fabG.
Step 7: (3R)-3-Hydroxyhexanoyl-[acyl-carrier protein] => trans-Hex-2-enoyl-[acp]. (3R)-3-Hydroxyhexanoyl-[acyl-carrier protein] <=> trans-Hex-2-enoyl-[acp] + H2O (R04954, EC 4.2.1.59). Catalysed by 3-hydroxyacyl-[acyl-carrier protein] dehydratase / trans-2-decenoyl-[acyl-carrier protein] isomerase: fabA; 3-hydroxyacyl-[acyl-carrier-protein] dehydratase: fabZ.
Step 8: trans-Hex-2-enoyl-[acp] => Hexanoyl-[acp]. Hexanoyl-[acp] + NAD+ <=> trans-Hex-2-enoyl-[acp] + NADH + H+ (R04955, EC 1.3.1.9). Catalysed by enoyl-[acyl-carrier protein] reductase I: fabI. Alternatively: Hexanoyl-[acp] + NADP+ <=> trans-Hex-2-enoyl-[acp] + NADPH + H+ (R04956, EC 1.3.1.10). Catalysed by enoyl-[acyl-carrier protein] reductase I: fabI.
Step 9: Hexanoyl-[acp] + Malonyl-[acyl-carrier protein] => 3-Oxooctanoyl-[acp]. Hexanoyl-[acp] + Malonyl-[acyl-carrier protein] <=> 3-Oxooctanoyl-[acp] + CO2 + Acyl-carrier protein (R04957, EC 2.3.1.179, 2.3.1.41). Catalysed by 3-oxoacyl-[acyl-carrier-protein] synthase I: fabB; 3-oxoacyl-[acyl-carrier-protein] synthase II: fabF.
Step 10: 3-Oxooctanoyl-[acp] => (3R)-3-Hydroxyoctanoyl-[acyl-carrier protein]. (3R)-3-Hydroxyoctanoyl-[acyl-carrier protein] + NADP+ <=> 3-Oxooctanoyl-[acp] + NADPH + H+ (R04536, EC 1.1.1.100). Catalysed by 3-oxoacyl-[acyl-carrier protein] reductase: fabG.
Step 11: (3R)-3-Hydroxyoctanoyl-[acyl-carrier protein] => trans-Oct-2-enoyl-[acp]. (3R)-3-Hydroxyoctanoyl-[acyl-carrier protein] <=> trans-Oct-2-enoyl-[acp] + H2O (R04537, EC 4.2.1.59). Catalysed by 3-hydroxyacyl-[acyl-carrier protein] dehydratase / trans-2-decenoyl-[acyl-carrier protein] isomerase: fabA; 3-hydroxyacyl-[acyl-carrier-protein] dehydratase: fabZ.
Step 12: trans-Oct-2-enoyl-[acp] => Octanoyl-[acp]. Octanoyl-[acp] + NAD+ <=> trans-Oct-2-enoyl-[acp] + NADH + H+ (R04958, EC 1.3.1.9). Catalysed by enoyl-[acyl-carrier protein] reductase I: fabI. Alternatively: Octanoyl-[acp] + NADP+ <=> trans-Oct-2-enoyl-[acp] + NADPH + H+ (R04959, EC 1.3.1.10). Catalysed by enoyl-[acyl-carrier protein] reductase I: fabI.
Step 13: Octanoyl-[acp] + Malonyl-[acyl-carrier protein] => 3-Oxodecanoyl-[acp]. Octanoyl-[acp] + Malonyl-[acyl-carrier protein] <=> 3-Oxodecanoyl-[acp] + CO2 + Acyl-carrier protein (R04960, EC 2.3.1.179, 2.3.1.41). Catalysed by 3-oxoacyl-[acyl-carrier-protein] synthase I: fabB; 3-oxoacyl-[acyl-carrier-protein] synthase II: fabF.
Step 14: 3-Oxodecanoyl-[acp] => (3R)-3-Hydroxydecanoyl-[acyl-carrier protein]. (3R)-3-Hydroxydecanoyl-[acyl-carrier protein] + NADP+ <=> 3-Oxodecanoyl-[acp] + NADPH (R04534, EC 1.1.1.100). Catalysed by 3-oxoacyl-[acyl-carrier protein] reductase: fabG.
Step 15: (3R)-3-Hydroxydecanoyl-[acyl-carrier protein] => trans-Dec-2-enoyl-[acp]. (3R)-3-Hydroxydecanoyl-[acyl-carrier protein] <=> trans-Dec-2-enoyl-[acp] + H2O (R04535, EC 4.2.1.59). Catalysed by 3-hydroxyacyl-[acyl-carrier protein] dehydratase / trans-2-decenoyl-[acyl-carrier protein] isomerase: fabA; 3-hydroxyacyl-[acyl-carrier-protein] dehydratase: fabZ.
Step 16: trans-Dec-2-enoyl-[acp] => Decanoyl-[acp]. Decanoyl-[acp] + NAD+ <=> trans-Dec-2-enoyl-[acp] + NADH + H+ (R04961, EC 1.3.1.9). Catalysed by enoyl-[acyl-carrier protein] reductase I: fabI. Alternatively: Decanoyl-[acp] + NADP+ <=> trans-Dec-2-enoyl-[acp] + NADPH + H+ (R04962, EC 1.3.1.10). Catalysed by enoyl-[acyl-carrier protein] reductase I: fabI.
Step 17: Decanoyl-[acp] + Malonyl-[acyl-carrier protein] => 3-Oxododecanoyl-[acp]. Decanoyl-[acp] + Malonyl-[acyl-carrier protein] <=> 3-Oxododecanoyl-[acp] + CO2 + Acyl-carrier protein (R04963, EC 2.3.1.179, 2.3.1.41). Catalysed by 3-oxoacyl-[acyl-carrier-protein] synthase I: fabB; 3-oxoacyl-[acyl-carrier-protein] synthase II: fabF.
Step 18: 3-Oxododecanoyl-[acp] => (3R)-3-Hydroxydodecanoyl-[acyl-carrier protein]. (3R)-3-Hydroxydodecanoyl-[acyl-carrier protein] + NADP+ <=> 3-Oxododecanoyl-[acp] + NADPH + H+ (R04964, EC 1.1.1.100). Catalysed by 3-oxoacyl-[acyl-carrier protein] reductase: fabG.
Step 19: (3R)-3-Hydroxydodecanoyl-[acyl-carrier protein] => trans-Dodec-2-enoyl-[acp]. (3R)-3-Hydroxydodecanoyl-[acyl-carrier protein] <=> trans-Dodec-2-enoyl-[acp] + H2O (R04965, EC 4.2.1.59). Catalysed by 3-hydroxyacyl-[acyl-carrier protein] dehydratase / trans-2-decenoyl-[acyl-carrier protein] isomerase: fabA; 3-hydroxyacyl-[acyl-carrier-protein] dehydratase: fabZ.
Step 20: trans-Dodec-2-enoyl-[acp] => Dodecanoyl-[acyl-carrier protein]. Dodecanoyl-[acyl-carrier protein] + NAD+ <=> trans-Dodec-2-enoyl-[acp] + NADH + H+ (R04724, EC 1.3.1.9). Catalysed by enoyl-[acyl-carrier protein] reductase I: fabI. Alternatively: Dodecanoyl-[acyl-carrier protein] + NADP+ <=> trans-Dodec-2-enoyl-[acp] + NADPH + H+ (R04725, EC 1.3.1.10). Catalysed by enoyl-[acyl-carrier protein] reductase I: fabI.
Step 21: Dodecanoyl-[acyl-carrier protein] + Malonyl-[acyl-carrier protein] => 3-Oxotetradecanoyl-[acp]. Dodecanoyl-[acyl-carrier protein] + Malonyl-[acyl-carrier protein] <=> 3-Oxotetradecanoyl-[acp] + CO2 + Acyl-carrier protein (R04726, EC 2.3.1.179, 2.3.1.41). Catalysed by 3-oxoacyl-[acyl-carrier-protein] synthase I: fabB; 3-oxoacyl-[acyl-carrier-protein] synthase II: fabF.
Step 22: 3-Oxotetradecanoyl-[acp] => (3R)-3-Hydroxytetradecanoyl-[acyl-carrier protein]. (3R)-3-Hydroxytetradecanoyl-[acyl-carrier protein] + NADP+ <=> 3-Oxotetradecanoyl-[acp] + NADPH + H+ (R04566, EC 1.1.1.100). Catalysed by 3-oxoacyl-[acyl-carrier protein] reductase: fabG.
Step 23: (3R)-3-Hydroxytetradecanoyl-[acyl-carrier protein] => trans-Tetradec-2-enoyl-[acp]. (3R)-3-Hydroxytetradecanoyl-[acyl-carrier protein] <=> trans-Tetradec-2-enoyl-[acp] + H2O (R04568, EC 4.2.1.59). Catalysed by 3-hydroxyacyl-[acyl-carrier protein] dehydratase / trans-2-decenoyl-[acyl-carrier protein] isomerase: fabA; 3-hydroxyacyl-[acyl-carrier-protein] dehydratase: fabZ.
Step 24: trans-Tetradec-2-enoyl-[acp] => Tetradecanoyl-[acp]. Tetradecanoyl-[acp] + NAD+ <=> trans-Tetradec-2-enoyl-[acp] + NADH + H+ (R04966, EC 1.3.1.9). Catalysed by enoyl-[acyl-carrier protein] reductase I: fabI. Alternatively: Tetradecanoyl-[acp] + NADP+ <=> trans-Tetradec-2-enoyl-[acp] + NADPH + H+ (R04967, EC 1.3.1.10). Catalysed by enoyl-[acyl-carrier protein] reductase I: fabI.
Step 25: Tetradecanoyl-[acp] + Malonyl-[acyl-carrier protein] => 3-Oxohexadecanoyl-[acp]. Tetradecanoyl-[acp] + Malonyl-[acyl-carrier protein] <=> 3-Oxohexadecanoyl-[acp] + CO2 + Acyl-carrier protein (R04968, EC 2.3.1.179, 2.3.1.41). Catalysed by 3-oxoacyl-[acyl-carrier-protein] synthase I: fabB; 3-oxoacyl-[acyl-carrier-protein] synthase II: fabF.
Step 26: 3-Oxohexadecanoyl-[acp] => (3R)-3-Hydroxypalmitoyl-[acyl-carrier protein]. (3R)-3-Hydroxypalmitoyl-[acyl-carrier protein] + NADP+ <=> 3-Oxohexadecanoyl-[acp] + NADPH + H+ (R04543, EC 1.1.1.100). Catalysed by 3-oxoacyl-[acyl-carrier protein] reductase: fabG.
Step 27: (3R)-3-Hydroxypalmitoyl-[acyl-carrier protein] => trans-Hexadec-2-enoyl-[acp]. (3R)-3-Hydroxypalmitoyl-[acyl-carrier protein] <=> trans-Hexadec-2-enoyl-[acp] + H2O (R04544, EC 4.2.1.59). Catalysed by 3-hydroxyacyl-[acyl-carrier protein] dehydratase / trans-2-decenoyl-[acyl-carrier protein] isomerase: fabA; 3-hydroxyacyl-[acyl-carrier-protein] dehydratase: fabZ.
Step 28: trans-Hexadec-2-enoyl-[acp] => Hexadecanoyl-[acp]. Hexadecanoyl-[acp] + NAD+ <=> trans-Hexadec-2-enoyl-[acp] + NADH + H+ (R04969, EC 1.3.1.9). Catalysed by enoyl-[acyl-carrier protein] reductase I: fabI. Alternatively: Hexadecanoyl-[acp] + NADP+ <=> trans-Hexadec-2-enoyl-[acp] + NADPH + H+ (R04970, EC 1.3.1.10). Catalysed by enoyl-[acyl-carrier protein] reductase I: fabI.

beta-Oxidation (module M00087, complete in this genome):
Step 1: Palmitoyl-CoA => trans-Hexadec-2-enoyl-CoA. Palmitoyl-CoA + FAD <=> trans-Hexadec-2-enoyl-CoA + FADH2 (R01279, EC 1.3.99.-). Catalysed by acyl-CoA dehydrogenase: fadE (ArsFIN_09540).
Step 2: trans-Hexadec-2-enoyl-CoA <=> (S)-3-Hydroxyhexadecanoyl-CoA. (S)-3-Hydroxyhexadecanoyl-CoA <=> trans-Hexadec-2-enoyl-CoA + H2O (R04738, EC 4.2.1.17). Catalysed by 3-hydroxyacyl-CoA dehydrogenase / enoyl-CoA hydratase / 3-hydroxybutyryl-CoA epimerase: fadJ (ArsFIN_26880); 3-hydroxyacyl-CoA dehydrogenase / enoyl-CoA hydratase / 3-hydroxybutyryl-CoA epimerase / enoyl-CoA isomerase: fadB (ArsFIN_37640).
Step 3: (S)-3-Hydroxyhexadecanoyl-CoA <=> 3-Oxopalmitoyl-CoA. (S)-3-Hydroxyhexadecanoyl-CoA + NAD+ <=> 3-Oxopalmitoyl-CoA + NADH + H+ (R04737, EC 1.1.1.35). Catalysed by 3-hydroxyacyl-CoA dehydrogenase / enoyl-CoA hydratase / 3-hydroxybutyryl-CoA epimerase: fadJ; 3-hydroxyacyl-CoA dehydrogenase / enoyl-CoA hydratase / 3-hydroxybutyryl-CoA epimerase / enoyl-CoA isomerase: fadB.
Step 4: 3-Oxopalmitoyl-CoA <=> Tetradecanoyl-CoA + Acetyl-CoA. Tetradecanoyl-CoA + Acetyl-CoA <=> CoA + 3-Oxopalmitoyl-CoA (R03991, EC 2.3.1.16). Catalysed by acetyl-CoA acyltransferase: fadI (ArsFIN_26890), fadA_1 (ArsFIN_37650).
Step 5: Tetradecanoyl-CoA => trans-Tetradec-2-enoyl-CoA. Tetradecanoyl-CoA + FAD <=> trans-Tetradec-2-enoyl-CoA + FADH2 (R03990, EC 1.3.99.-). Catalysed by acyl-CoA dehydrogenase: fadE.
Step 6: trans-Tetradec-2-enoyl-CoA <=> (S)-3-Hydroxytetradecanoyl-CoA. (S)-3-Hydroxytetradecanoyl-CoA <=> trans-Tetradec-2-enoyl-CoA + H2O (R04740, EC 4.2.1.17). Catalysed by 3-hydroxyacyl-CoA dehydrogenase / enoyl-CoA hydratase / 3-hydroxybutyryl-CoA epimerase: fadJ; 3-hydroxyacyl-CoA dehydrogenase / enoyl-CoA hydratase / 3-hydroxybutyryl-CoA epimerase / enoyl-CoA isomerase: fadB.
Step 7: (S)-3-Hydroxytetradecanoyl-CoA <=> 3-Oxotetradecanoyl-CoA. (S)-3-Hydroxytetradecanoyl-CoA + NAD+ <=> 3-Oxotetradecanoyl-CoA + NADH (R04739, EC 1.1.1.35). Catalysed by 3-hydroxyacyl-CoA dehydrogenase / enoyl-CoA hydratase / 3-hydroxybutyryl-CoA epimerase: fadJ; 3-hydroxyacyl-CoA dehydrogenase / enoyl-CoA hydratase / 3-hydroxybutyryl-CoA epimerase / enoyl-CoA isomerase: fadB.
Step 8: 3-Oxotetradecanoyl-CoA <=> Lauroyl-CoA + Acetyl-CoA. Lauroyl-CoA + Acetyl-CoA <=> CoA + 3-Oxotetradecanoyl-CoA (R03858, EC 2.3.1.16). Catalysed by acetyl-CoA acyltransferase: fadI, fadA_1.
Step 9: Lauroyl-CoA => 2-trans-Dodecenoyl-CoA. Lauroyl-CoA + FAD <=> 2-trans-Dodecenoyl-CoA + FADH2 (R03857, EC 1.3.99.-). Catalysed by acyl-CoA dehydrogenase: fadE.
Step 10: 2-trans-Dodecenoyl-CoA <=> (S)-3-Hydroxydodecanoyl-CoA. (S)-3-Hydroxydodecanoyl-CoA <=> 2-trans-Dodecenoyl-CoA + H2O (R04170, EC 4.2.1.17). Catalysed by 3-hydroxyacyl-CoA dehydrogenase / enoyl-CoA hydratase / 3-hydroxybutyryl-CoA epimerase: fadJ; 3-hydroxyacyl-CoA dehydrogenase / enoyl-CoA hydratase / 3-hydroxybutyryl-CoA epimerase / enoyl-CoA isomerase: fadB.
Step 11: (S)-3-Hydroxydodecanoyl-CoA <=> 3-Oxododecanoyl-CoA. (S)-3-Hydroxydodecanoyl-CoA + NAD+ <=> 3-Oxododecanoyl-CoA + NADH + H+ (R04741, EC 1.1.1.35). Catalysed by 3-hydroxyacyl-CoA dehydrogenase / enoyl-CoA hydratase / 3-hydroxybutyryl-CoA epimerase: fadJ; 3-hydroxyacyl-CoA dehydrogenase / enoyl-CoA hydratase / 3-hydroxybutyryl-CoA epimerase / enoyl-CoA isomerase: fadB.
Step 12: 3-Oxododecanoyl-CoA <=> Decanoyl-CoA + Acetyl-CoA. Decanoyl-CoA + Acetyl-CoA <=> CoA + 3-Oxododecanoyl-CoA (R04742, EC 2.3.1.16). Catalysed by acetyl-CoA acyltransferase: fadI, fadA_1.
Step 13: Decanoyl-CoA => trans-Dec-2-enoyl-CoA. Decanoyl-CoA + FAD <=> trans-Dec-2-enoyl-CoA + FADH2 (R04754, EC 1.3.99.-). Catalysed by acyl-CoA dehydrogenase: fadE.
Step 14: trans-Dec-2-enoyl-CoA <=> (S)-Hydroxydecanoyl-CoA. (S)-Hydroxydecanoyl-CoA <=> trans-Dec-2-enoyl-CoA + H2O (R04744, EC 4.2.1.17). Catalysed by 3-hydroxyacyl-CoA dehydrogenase / enoyl-CoA hydratase / 3-hydroxybutyryl-CoA epimerase: fadJ; 3-hydroxyacyl-CoA dehydrogenase / enoyl-CoA hydratase / 3-hydroxybutyryl-CoA epimerase / enoyl-CoA isomerase: fadB.
Step 15: (S)-Hydroxydecanoyl-CoA <=> 3-Oxodecanoyl-CoA. Reaction R04743. No gene is listed for this step.
Step 16: 3-Oxodecanoyl-CoA <=> Octanoyl-CoA + Acetyl-CoA. Octanoyl-CoA + Acetyl-CoA <=> CoA + 3-Oxodecanoyl-CoA (R03778, EC 2.3.1.16). Catalysed by acetyl-CoA acyltransferase: fadI, fadA_1.
Step 17: Octanoyl-CoA => trans-Oct-2-enoyl-CoA. Octanoyl-CoA + FAD <=> trans-Oct-2-enoyl-CoA + FADH2 (R03777, EC 1.3.99.-). Catalysed by acyl-CoA dehydrogenase: fadE.
Step 18: trans-Oct-2-enoyl-CoA <=> (S)-3-Hydroxyoctanoyl-CoA. (S)-3-Hydroxyoctanoyl-CoA <=> trans-Oct-2-enoyl-CoA + H2O (R04746, EC 4.2.1.17). Catalysed by 3-hydroxyacyl-CoA dehydrogenase / enoyl-CoA hydratase / 3-hydroxybutyryl-CoA epimerase: fadJ; 3-hydroxyacyl-CoA dehydrogenase / enoyl-CoA hydratase / 3-hydroxybutyryl-CoA epimerase / enoyl-CoA isomerase: fadB.
Step 19: (S)-3-Hydroxyoctanoyl-CoA <=> 3-Oxooctanoyl-CoA. (S)-3-Hydroxyoctanoyl-CoA + NAD+ <=> 3-Oxooctanoyl-CoA + NADH + H+ (R04745, EC 1.1.1.35). Catalysed by 3-hydroxyacyl-CoA dehydrogenase / enoyl-CoA hydratase / 3-hydroxybutyryl-CoA epimerase: fadJ; 3-hydroxyacyl-CoA dehydrogenase / enoyl-CoA hydratase / 3-hydroxybutyryl-CoA epimerase / enoyl-CoA isomerase: fadB.
Step 20: 3-Oxooctanoyl-CoA <=> Hexanoyl-CoA + Acetyl-CoA. Hexanoyl-CoA + Acetyl-CoA <=> CoA + 3-Oxooctanoyl-CoA (R04747, EC 2.3.1.16). Catalysed by acetyl-CoA acyltransferase: fadI, fadA_1.
Step 21: Hexanoyl-CoA => trans-Hex-2-enoyl-CoA. Hexanoyl-CoA + FAD <=> trans-Hex-2-enoyl-CoA + FADH2 (R04751, EC 1.3.99.-). Catalysed by acyl-CoA dehydrogenase: fadE.
Step 22: trans-Hex-2-enoyl-CoA <=> (S)-Hydroxyhexanoyl-CoA. (S)-Hydroxyhexanoyl-CoA <=> trans-Hex-2-enoyl-CoA + H2O (R04749, EC 4.2.1.17). Catalysed by 3-hydroxyacyl-CoA dehydrogenase / enoyl-CoA hydratase / 3-hydroxybutyryl-CoA epimerase: fadJ; 3-hydroxyacyl-CoA dehydrogenase / enoyl-CoA hydratase / 3-hydroxybutyryl-CoA epimerase / enoyl-CoA isomerase: fadB.
Step 23: (S)-Hydroxyhexanoyl-CoA <=> 3-Oxohexanoyl-CoA. (S)-Hydroxyhexanoyl-CoA + NAD+ <=> 3-Oxohexanoyl-CoA + NADH + H+ (R04748, EC 1.1.1.35). Catalysed by 3-hydroxyacyl-CoA dehydrogenase / enoyl-CoA hydratase / 3-hydroxybutyryl-CoA epimerase: fadJ; 3-hydroxyacyl-CoA dehydrogenase / enoyl-CoA hydratase / 3-hydroxybutyryl-CoA epimerase / enoyl-CoA isomerase: fadB.
Step 24: 3-Oxohexanoyl-CoA <=> Butanoyl-CoA + Acetyl-CoA. Acetyl-CoA + Butanoyl-CoA <=> CoA + 3-Oxohexanoyl-CoA (R01177, EC 2.3.1.16). Catalysed by acetyl-CoA acyltransferase: fadI, fadA_1.
Step 25: Butanoyl-CoA <=> Crotonoyl-CoA. Butanoyl-CoA + FAD <=> FADH2 + Crotonoyl-CoA (R01175, EC 1.3.99.-). Catalysed by acyl-CoA dehydrogenase: fadE.
Step 26: Crotonoyl-CoA <=> (S)-3-Hydroxybutanoyl-CoA. (S)-3-Hydroxybutanoyl-CoA <=> Crotonoyl-CoA + H2O (R03026, EC 4.2.1.17). Catalysed by 3-hydroxyacyl-CoA dehydrogenase / enoyl-CoA hydratase / 3-hydroxybutyryl-CoA epimerase: fadJ; 3-hydroxyacyl-CoA dehydrogenase / enoyl-CoA hydratase / 3-hydroxybutyryl-CoA epimerase / enoyl-CoA isomerase: fadB.
Step 27: (S)-3-Hydroxybutanoyl-CoA <=> Acetoacetyl-CoA. (S)-3-Hydroxybutanoyl-CoA + NAD+ <=> Acetoacetyl-CoA + NADH + H+ (R01975, EC 1.1.1.35). Catalysed by 3-hydroxyacyl-CoA dehydrogenase / enoyl-CoA hydratase / 3-hydroxybutyryl-CoA epimerase: fadJ; 3-hydroxyacyl-CoA dehydrogenase / enoyl-CoA hydratase / 3-hydroxybutyryl-CoA epimerase / enoyl-CoA isomerase: fadB.
Step 28: Acetoacetyl-CoA <=> Acetyl-CoA. 2 Acetyl-CoA <=> CoA + Acetoacetyl-CoA (R00238, EC 2.3.1.16). Catalysed by acetyl-CoA acyltransferase: fadI, fadA_1.

Fatty acid biosynthesis, initiation (module M00082, complete in this genome):
Step 1: Acetyl-CoA => Malonyl-CoA. ATP + Acetyl-CoA + HCO3- <=> ADP + Orthophosphate + Malonyl-CoA (R00742, EC 6.4.1.2). Catalysed by acetyl-CoA carboxylase, biotin carboxylase subunit: accC (ArsFIN_39550); acetyl-CoA carboxylase carboxyl transferase subunit alpha: accA (ArsFIN_06330); acetyl-CoA carboxylase carboxyl transferase subunit beta: accD (ArsFIN_26720); acetyl-CoA carboxylase biotin carboxyl carrier protein: accB (ArsFIN_39540).
Step 2: Malonyl-CoA => Malonyl-[acyl-carrier protein]. Malonyl-CoA + Acyl-carrier protein <=> CoA + Malonyl-[acyl-carrier protein] (R01626, EC 2.3.1.39). Catalysed by [acyl-carrier-protein] S-malonyltransferase: fabD (ArsFIN_24970).
Step 3: From the substrate of step 1: Acetyl-CoA => Acetyl-[acyl-carrier protein]. Reaction R01624. No gene is listed for this step.
Step 4: Acetyl-[acyl-carrier protein] + Malonyl-[acyl-carrier protein] => Acetoacetyl-[acp]. Reaction R04355 (fabB, fabF), as in step 1 of module M00083.
* Alternative to steps 3-4: Acetyl-CoA + Malonyl-[acyl-carrier protein] => Acetoacetyl-[acp]. Acetyl-CoA + Malonyl-[acyl-carrier protein] <=> Acetoacetyl-[acp] + CoA + CO2 (R10707, EC 2.3.1.180). Catalysed by 3-oxoacyl-[acyl-carrier-protein] synthase III: ArsFIN_17380, fabH (ArsFIN_24980).

Further reactions:
* Hexadecanoic acid => Palmitoyl-CoA. ATP + Hexadecanoic acid + CoA <=> AMP + Palmitoyl-CoA + Diphosphate (R01280, EC 6.2.1.3). Catalysed by long-chain-fatty-acid---CoA ligase: fadD (ArsFIN_18550), ArsFIN_32220.
* Hexadecanoyl-[acp] => 3-Oxostearoyl-[acp]. Hexadecanoyl-[acp] + Malonyl-[acyl-carrier protein] <=> 3-Oxostearoyl-[acp] + Acyl-carrier protein + CO2 (R07762, EC 2.3.1.179, 2.3.1.41). Catalysed by 3-oxoacyl-[acyl-carrier-protein] synthase I: fabB; 3-oxoacyl-[acyl-carrier-protein] synthase II: fabF.
* 3-Oxostearoyl-[acp] => (3R)-3-Hydroxyoctadecanoyl-[acyl-carrier protein]. 3-Oxostearoyl-[acp] + NADPH + H+ <=> (3R)-3-Hydroxyoctadecanoyl-[acyl-carrier protein] + NADP+ (R07763, EC 1.1.1.100). Catalysed by 3-oxoacyl-[acyl-carrier protein] reductase: fabG.
* (3R)-3-Hydroxyoctadecanoyl-[acyl-carrier protein] => (2E)-Octadecenoyl-[acp]. (3R)-3-Hydroxyoctadecanoyl-[acyl-carrier protein] <=> (2E)-Octadecenoyl-[acp] + H2O (R07764, EC 2.3.1.-, 4.2.1.-). Catalysed by 3-hydroxyacyl-[acyl-carrier-protein] dehydratase: fabZ.
* (2E)-Octadecenoyl-[acp] => Octadecanoyl-[acyl-carrier protein]. (2E)-Octadecenoyl-[acp] + NADH + H+ <=> Octadecanoyl-[acyl-carrier protein] + NAD+ (R07765, EC 1.3.1.9). Catalysed by enoyl-[acyl-carrier protein] reductase I: fabI.

Modules complete in this genome:
* beta-Oxidation, acyl-CoA synthesis (M00086)
* Fatty acid biosynthesis, initiation (M00082)
* Fatty acid biosynthesis, elongation (M00083)
* beta-Oxidation (M00087)
